AGORA2 Streptococcus agalactiae ILRI112: Propanoate metabolism
Organism: Streptococcus agalactiae ILRI112
4 reactions and 6 genes.

reaction | equation | compartment | EC | gene rule | PMID
Acetoacetyl Coenzyme A:Acetate Coa-Transferase | Acetoacetate + ATP + CoA => Acetoacetyl-CoA + AMP + Diphosphate | cytosol | 6.2.1.16 | unknown gene and (SAIL_5850 or SAIL_5840) | -
2-Oxobutanoate formate lyase | 2-Oxobutanoate + CoA => Formate + Propanoyl-CoA | cytosol | 2.3.1.54 | SAIL_17850 or SAIL_4050 | -
Phosphate acetyltransferase | phosphate + Propanoyl-CoA => CoA + Propanoyl phosphate | cytosol | 2.3.1.8 | SAIL_12040 | -
Propionate kinase | ADP + Propanoyl phosphate <=> ATP + Propionate | cytosol | 2.7.2.1 | SAIL_2370 | -

Genes: SAIL_5850, SAIL_5840, SAIL_17850, SAIL_4050, SAIL_2370, SAIL_12040